One subsystem of Model Exported from COBRA Toolbox (emilpaulitz/PCM), a genome-scale metabolic model of an organism or community that the file does not name: 8 reactions and 6 genes.

1. uroporphyrinogen I carboxy-lyase
   Uroporphyrinogen I => Coproporphyrinogen I + 4 CO2, carbon dioxide  (chloroplast)
   Genes: ATTsu_0_2G39600
   Note: Imported from aragem model, gpr from Uniprot

2. uroporphyrinogen I carboxy-lyase
   Uroporphyrinogen I => Coproporphyrinogen I + 4 CO2, carbon dioxide  (chloroplast)
   Genes: ATTsu_0_3G24050
   Note: Imported from aragem model, gpr from Uniprot

3. coproporphyrinogen-III:S-adenosyl-L-methionine oxidoreductase(decarboxylating)
   Coproporphyrinogen_III + 2 S-Adenosylmethionine => 2 L-Methionine + Protoporphyrinogen_IX + 2 5'-Deoxyadenosine + 2 CO2, carbon dioxide  (chloroplast)
   Note: Evidence and GPR from Uniprot or BRENDA

4. protoheme,NADPH---hemoprotein reductase:oxygen oxidoreductase (alpha-methene-oxidizing, hydroxylating)
   3 O2, oxygen + Heme + 5 H+, proton + 3 [Reduced NADPH---hemoprotein reductase] => 3 H2O, water + CO + Biliverdin + 3 [Oxidized NADPH---hemoprotein reductase] + Fe2+  (chloroplast)
   Genes: ATTsu_0_2G26080
   Note: Imported from aragem model, gpr from Uniprot

5. (2E,6E)-farnesyl-diphosphate:protoheme IX farnesyltranstransferase
   H2O, water + Heme + 2 H+, proton + [PR010301] trans_trans-Farnesyl_diphosphate => Diphosphate, Pyrophosphate + Heme O  (chloroplast)
   Note: Evidence and GPR from Uniprot or BRENDA

6. (3Z)-phytochromobilin:ferredoxin oxidoreductase
   4 H+, proton + 2 Reduced ferredoxin + Biliverdin => 2 Oxidized ferredoxin + (3Z)-Phytochromobilin  (chloroplast)
   Genes: ATTsu_0_3G18080
   Note: Evidence and GPR from Uniprot or BRENDA

7. S-adenosyl-L-methionine:uroporphyrin-III C-methyltransferase
   Sirohydrochlorin + Fe2+ => 2 H+, proton + Siroheme  (chloroplast)
   Genes: ATTsu_0_1G46070
   Note: Imported from aragem model, gpr from Uniprot

8. pheophorbide-a,ferredoxin:oxygen oxidoreductase (biladiene-forming)
   O2, oxygen + 2 H+, proton + 2 Reduced ferredoxin + Pheophorbide a => 2 Oxidized ferredoxin + Red chlorophyll catabolite  (chloroplast)
   Genes: ATTsu_0_3G41090
   Note: Imported from aragem model, gpr from Uniprot

Genes: ATTsu_0_2G26080, ATTsu_0_1G46070, ATTsu_0_3G18080, ATTsu_0_2G39600, ATTsu_0_3G24050, ATTsu_0_3G41090

Subsystem: Porphyrin metabolism